Path2Models BMID000000141141: Geraniol degradation
Organism: Agrobacterium radiobacter (strain K84 / ATCC BAA-868)
3 reactions and 4 genes.
The model assigns no subsystems; reactions are grouped by the KEGG pathway of their KEGG reaction, so a group may be only a fragment of its pathway. Arrows are two-way because the pipeline did not curate directions.

- H(+) + NADH(2-) + 5-methyl-3-oxo-4-hexenoyl-CoA <-> 3-hydroxy-5-methylhex-4-enoyl-CoA + NAD(+) in the intracellular. 3-hydroxy-5-methylhex-4-enoyl-CoA:NAD+ oxidoreductase (EC 1.1.1.35), encoded by Arad_0816.
- H2O + (2E)-5-methylhexa-2,4-dienoyl-CoA <-> 3-hydroxy-5-methylhex-4-enoyl-CoA in the intracellular. 3-hydroxy-5-methylhex-4-enoyl-CoA hydro-lyase (EC 4.2.1.-, 4.2.1.17), encoded by Arad_0598 or Arad_0816 or Arad_0836.
- 4 H(+) + acetate + 7-methyl-3-oxooct-6-enoyl-CoA OK <-> 4 H(+) + 3-hydroxy-3-(4-methylpent-3-en-1-yl)glutaryl-CoA(5-) in the intracellular. 3-hydroxy-3-(4-methylpent-3-en-1-yl)glutaryl-CoA acetate-lyase (7-methyl-3-oxooct-6-enoyl-CoA-forming) (EC 4.1.3.26, 4.1.3.4), encoded by Arad_1377.

Genes: Arad_0816, Arad_0598, Arad_0836, Arad_1377